AGORA2 Enterococcus faecalis T4: NAD metabolism
Organism: Enterococcus faecalis T4
11 reactions and 9 genes.

1. NAD Kinase (NADK), EC 2.7.1.23
   ATP + NAD+ => ADP + H+ + NADP+  (cytosol)
   Genes: WUA_RS15165

2. NAD kinase (dTTP) (NADK2), EC 2.7.1.23
   dTTP + NAD+ => dTDP + H+ + NADP+  (cytosol)
   Genes: WUA_RS15165

3. NADH peroxidase (NPR)
   Hydrogen peroxide + H+ + NADH => 2 H2O + NAD+  (cytosol)
   Genes: WUA_RS12310

4. Purine-Nucleoside Phosphorylase (PNP), EC 2.4.2.-, 2.4.2.1
   phosphate + N-Ribosylnicotinamide <=> H+ + Nicotinamide + alpha-D-Ribose 1-phosphate  (cytosol)
   Genes: (WUA_RS04400 or WUA_RS04405) or WUA_RS04400

5. nicotinamidase (NNAM), EC 3.5.1.19
   H2O + Nicotinamide => Nicotinate + Ammonium  (cytosol)
   Genes: WUA_RS17305

6. NAPRTase (NAPRT), EC 2.4.2.11
   H+ + Nicotinate + 5-Phospho-alpha-D-ribose 1-diphosphate => Nicotinate D-ribonucleotide + Diphosphate  (cytosol)
   Genes: WUA_RS14970

7. Nicotinate-Nucleotide Adenylyltransferase (NNATr), EC 2.7.7.1, 2.7.7.18
   ATP + H+ + Nicotinate D-ribonucleotide => Deamino-NAD+ + Diphosphate  (cytosol)
   Genes: 1169253.3.2476_4.peg

8. NAD synthase (nh3) (NADS1), EC 6.3.1.5, 6.3.5.1
   ATP + Deamino-NAD+ + Ammonium => AMP + H+ + NAD+ + Diphosphate  (cytosol)
   Genes: 1169253.3.2299.peg

9. Nicotinate-nucleotide dimethylbenzimidazole phosphoribosyltransferase (NNDMBRT), EC 2.4.2.21
   5,6-Dimethylbenzimidazole + Nicotinate D-ribonucleotide => N1-(5-Phospho-alpha-D-ribosyl)-5,6-dimethylbenzimidazole + H+ + Nicotinate  (cytosol)

10. nucleotide phosphatase (NP1_r), EC 2.4.2.1
   H+ + Nicotinate + alpha-D-Ribose 1-phosphate <=> Nicotinate D-ribonucleoside + phosphate  (cytosol)
   Genes: WUA_RS04400 or WUA_RS04405

11. Nicotinate D-Ribonucleotide Phosphohydrolase (NT5C), EC 3.1.3.-, 3.1.3.5
   H2O + Nicotinate D-ribonucleotide => Nicotinate D-ribonucleoside + phosphate  (cytosol)
   Genes: WUA_RS04030

Genes: WUA_RS15165, 1169253.3.2299.peg, WUA_RS14970, WUA_RS17305, 1169253.3.2476_4.peg, WUA_RS04400, WUA_RS04405, WUA_RS12310, WUA_RS04030